Biosynthesis of various plant secondary metabolites - Shewanella sp. ANA-3
KEGG pathway shn00999
Organism: Shewanella sp. ANA-3 (Prokaryotes > Bacteria > other Gammaproteobacteria > Shewanella)
The steps and any description are KEGG's general ones. This genome's genes are matched to them by orthology.
Class: Metabolism > Biosynthesis of other secondary metabolites

[Reactions]
* L-Methionine => S-Adenosyl-L-methionine. Orthophosphate + Diphosphate + S-Adenosyl-L-methionine <=> ATP + L-Methionine + H2O (R00177, EC 2.5.1.6). Catalysed by S-adenosylmethionine synthetase: Shewana3_3354.
* 3-Dehydroshikimate => 3,5-Dehydroshikimate. 3-Dehydroshikimate + NADP+ <=> 3,5-Dehydroshikimate + NADPH + H+ (R12885, EC 1.1.1.25). Catalysed by shikimate dehydrogenase: Shewana3_0043.
